Pathway: Biosynthesis of various siderophores - Achromobacter sp. E1
KEGG pathway achm00975
Organism: Achromobacter sp. E1 (Prokaryotes > Bacteria > Betaproteobacteria > Achromobacter)
Projected from a reference pathway through KEGG orthologs, so not all of it need apply to this organism.
Only part of this genome's gene assignments is listed here.
Class: Metabolism > Biosynthesis of other secondary metabolites

Reactions:
Links L-Aspartate 4-semialdehyde and L-2,4-Diaminobutanoate. L-Glutamate + L-Aspartate 4-semialdehyde <=> 2-Oxoglutarate + L-2,4-Diaminobutanoate (R06977, EC 2.6.1.76). Catalysed by diaminobutyrate-2-oxoglutarate transaminase: ectB (V6V88_08650).
